One subsystem of AGORA2 Carnobacterium maltaromaticum LMA28, a genome-scale metabolic model of Carnobacterium maltaromaticum LMA28, version 2.01: 4 reactions and 5 genes.

reaction | equation | compartment | EC | gene rule | PMID
Coproporphyrinogen Oxidase (O2 Required) | Coproporphyrinogen III + 2 H+ + O2 -> 2 CO2 + 2 H2O + Protoporphyrinogen IX | cytosol | 1.3.3.3 | BN424_RS08955 | -
protoporphyrin hydrolase | 3 O2 + 2 Protoporphyrinogen IX -> 6 H2O + 2 Protoporphyrin | cytosol | 1.3.3.4 | BN424_RS11270 | -
Ferrochelatase, Cytosol | Fe2+ + Protoporphyrin -> 2 H+ + Protoheme | cytosol | - | BN424_RS03370 | -
glutamate-1-semialdehyde aminotransferase | L-Glutamate 1-semialdehyde <-> 5-Amino-4-oxopentanoate | cytosol | 5.4.3.8 | BN424_RS09375 or BN424_RS11960 | -

Subsystem: Heme synthesis